A KEGG organism pathway
Organism: Bacillus pumilus MTCC B6033 (Prokaryotes > Bacteria > Bacilli > Bacillus)
Projected from a reference pathway through KEGG orthologs, so not all of it need apply to this organism.
Only part of this genome's gene assignments is listed here.

## Reaction sequence 1
1. Chorismate <=> Isochorismate (R01717, EC 5.4.4.2). Catalysed by menaquinone-specific isochorismate synthase: BW16_14660.
2. Isochorismate => 2-Succinyl-5-enolpyruvyl-6-hydroxy-3-cyclohexene-1-carboxylate. Isochorismate + 2-Oxoglutarate <=> 2-Succinyl-5-enolpyruvyl-6-hydroxy-3-cyclohexene-1-carboxylate + CO2 (R08165, EC 2.2.1.9). Catalysed by 2-succinyl-5-enolpyruvyl-6-hydroxy-3-cyclohexene-1-carboxylate synthase: BW16_14655.
3. 2-Succinyl-5-enolpyruvyl-6-hydroxy-3-cyclohexene-1-carboxylate => (1R,6R)-6-Hydroxy-2-succinylcyclohexa-2,4-diene-1-carboxylate. 2-Succinyl-5-enolpyruvyl-6-hydroxy-3-cyclohexene-1-carboxylate <=> (1R,6R)-6-Hydroxy-2-succinylcyclohexa-2,4-diene-1-carboxylate + Pyruvate (R08166, EC 4.2.99.20). Catalysed by 2-succinyl-6-hydroxy-2,4-cyclohexadiene-1-carboxylate synthase: BW16_14650.
4. (1R,6R)-6-Hydroxy-2-succinylcyclohexa-2,4-diene-1-carboxylate => 2-Succinylbenzoate. 2-Succinylbenzoate + H2O <=> (1R,6R)-6-Hydroxy-2-succinylcyclohexa-2,4-diene-1-carboxylate (R04031, EC 4.2.1.113). Catalysed by o-succinylbenzoate synthase: BW16_14635.
5. 2-Succinylbenzoate => 2-Succinylbenzoyl-CoA. ATP + 2-Succinylbenzoate + CoA <=> AMP + Diphosphate + 2-Succinylbenzoyl-CoA (R04030, EC 6.2.1.26). Catalysed by o-succinylbenzoate---CoA ligase: BW16_14640.
6. 2-Succinylbenzoyl-CoA <=> 1,4-Dihydroxy-2-naphthoyl-CoA. 2-Succinylbenzoyl-CoA <=> 1,4-Dihydroxy-2-naphthoyl-CoA + H2O (R07263, EC 4.1.3.36). Catalysed by naphthoate synthase: BW16_14645.
7. 1,4-Dihydroxy-2-naphthoyl-CoA => 1,4-Dihydroxy-2-naphthoate. 1,4-Dihydroxy-2-naphthoyl-CoA + H2O <=> 1,4-Dihydroxy-2-naphthoate + CoA (R07262, EC 3.1.2.28). Catalysed by 1,4-dihydroxy-2-naphthoyl-CoA hydrolase: BW16_15365.
8. 1,4-Dihydroxy-2-naphthoate + all-trans-Polyprenyl diphosphate => Demethylmenaquinol. all-trans-Polyprenyl diphosphate + 1,4-Dihydroxy-2-naphthoate <=> Demethylmenaquinol + Diphosphate + CO2 (R10757, EC 2.5.1.74). Catalysed by 1,4-dihydroxy-2-naphthoate polyprenyltransferase: BW16_14665.
9. Demethylmenaquinol => Menaquinol. Demethylmenaquinol + S-Adenosyl-L-methionine <=> Menaquinol + S-Adenosyl-L-homocysteine (R09736, EC 2.1.1.163). Catalysed by demethylmenaquinone methyltransferase / 2-methoxy-6-polyprenyl-1,4-benzoquinol methylase: BW16_10940.

## Further reactions
  2-Methoxy-6-all-trans-polyprenyl-1,4-benzoquinol => 5-Methoxy-2-methyl-3-(all-trans-polyprenyl)benzene-1,4-diol. S-Adenosyl-L-methionine + 2-Methoxy-6-all-trans-polyprenyl-1,4-benzoquinol <=> S-Adenosyl-L-homocysteine + 5-Methoxy-2-methyl-3-(all-trans-polyprenyl)benzene-1,4-diol (R09737, EC 2.1.1.201). Catalysed by demethylmenaquinone methyltransferase / 2-methoxy-6-polyprenyl-1,4-benzoquinol methylase: BW16_10940.
  Phylloquinone => Phylloquinol. Phylloquinone + NADH + H+ <=> Phylloquinol + NAD+ (R03816, EC 1.6.5.2). Catalysed by NAD(P)H dehydrogenase (quinone): BW16_02195, BW16_09495, BW16_14005; NAD(P)H dehydrogenase (quinone): BW16_04690, BW16_19745; NAD(P)H dehydrogenase (quinone): BW16_09215.
  Menaquinone => Menaquinol. Menaquinone + H+ + NADH <=> Menaquinol + NAD+ (R02964, EC 1.6.5.2). Catalysed by NAD(P)H dehydrogenase (quinone): BW16_02195, BW16_09495, BW16_14005; NAD(P)H dehydrogenase (quinone): BW16_04690, BW16_19745; NAD(P)H dehydrogenase (quinone): BW16_09215.
  2-Polyprenyl-6-methoxy-1,4-benzoquinone + S-Adenosyl-L-methionine <=> 2-Polyprenyl-3-methyl-6-methoxy-1,4-benzoquinone + S-Adenosyl-L-homocysteine (R08774). Catalysed by demethylmenaquinone methyltransferase / 2-methoxy-6-polyprenyl-1,4-benzoquinol methylase: BW16_10940.

The pathway described above: Ubiquinone and other terpenoid-quinone biosynthesis - Bacillus pumilus MTCC B6033
KEGG pathway bpum00130
Class: Metabolism > Metabolism of cofactors and vitamins

## Modules complete in this genome
  Menaquinone biosynthesis, chorismate (+ polyprenyl-PP) => menaquinol (M00116)
